Lactobacillus reuteri strain M27U15 (Tjmoutinho/Lactobacillus): Galactose metabolism
Organism: Limosilactobacillus reuteri
15 reactions and 11 genes.
The model file names no subsystems; reactions are grouped by the subsystem or pathway that their identifiers have in BiGG, VMH, KEGG or MetaCyc, so a group may be only a fragment of its pathway.

reaction | equation | compartment | EC | gene rule | PMID
rxn00214_c: UDPglucose 4-epimerase | UDP-glucose ⇌ UDP-galactose | cytosol | 5.1.3.2 | 1598_._308_._peg_._1788 or 1598_._308_._peg_._393 | -
rxn00358_c: UDP-D-galactopyranose furanomutase | UDP-galactose ⇌ UDP-D-galacto-1,4-furanose | cytosol | 5.4.99.9 | 1598_._308_._peg_._1110 | -
rxn00355_c: UTP:alpha-D-galactose-1-phosphate uridylyltransferase | UTP + D-Galactose 1-phosphate ⇌ PPi + UDP-galactose | cytosol | 2.7.7.10 | 1598_._308_._peg_._616 | -
rxn02318_c: D-Galactose 6-phosphate ketol-isomerase | 6-Phospho-D-galactose ⇌ D-Tagatose 6-phosphate | cytosol | 5.3.1.26 | 1598_._308_._peg_._1318 | -
rxn02316_c: UTP:D-Tagatose 6-phosphate 1-phosphotransferase | UTP + D-Tagatose 6-phosphate ⇌ UDP + H+ + D-Tagatose 1,6-biphosphate | cytosol | 2.7.1.11 | 1598_._308_._peg_._1029 or 1598_._308_._peg_._700 | -
rxn02315_c: CTP:D-Tagatose 6-phosphate 1-phosphotransferase | CTP + D-Tagatose 6-phosphate ⇌ H+ + CDP + D-Tagatose 1,6-biphosphate | cytosol | 2.7.1.11 | 1598_._308_._peg_._1029 or 1598_._308_._peg_._700 | -
rxn02314_c: ATP:D-tagatose-6-phosphate 1-phosphotransferase | ATP + D-Tagatose 6-phosphate ⇌ ADP + H+ + D-Tagatose 1,6-biphosphate | cytosol | 2.7.1.11, 2.7.1.144, 2.7.1.56 | (1598_._308_._peg_._1029 or 1598_._308_._peg_._700) or 1598_._308_._peg_._617 | -
rxn02317_c: ITP:D-Tagatose 6-phosphate 1-phosphotransferase | ITP + D-Tagatose 6-phosphate ⇌ H+ + IDP + D-Tagatose 1,6-biphosphate | cytosol | 2.7.1.11 | 1598_._308_._peg_._1029 or 1598_._308_._peg_._700 | -
rxn02596_c: a-galactosidase (stachyose) | H2O + Stachyose → Galactose + Melitose | cytosol | 3.2.1.22 | 1598_._308_._peg_._1560 | -
rxn00817_c: melibiose galactohydrolase | H2O + Melibiose ⇌ D-Glucose + Galactose | cytosol | 3.2.1.22 | 1598_._308_._peg_._1560 | -
rxn00808_c: ATP:D-galactose 1-phosphotransferase | ATP + Galactose ⇌ ADP + H+ + D-Galactose 1-phosphate | cytosol | 2.7.1.6 | 1598_._308_._peg_._617 | -
rxn00818_c: Raffinose galactohydrolase | H2O + Melitose → Sucrose + Galactose | cytosol | 3.2.1.22 | 1598_._308_._peg_._1560 | -
rxn00575_c: sucrose glucohydrolase | H2O + Sucrose → D-Glucose + D-Fructose | cytosol | 3.2.1.10, 3.2.1.20, 3.2.1.48 | 1598_._308_._peg_._1794 | -
rxn00783_c: 2-dehydro-3-deoxy-D-galactonate-6-phosphate D-glyceraldehyde-3-phosphate-lyase (pyruvate-forming) | 2-Dehydro-3-deoxy-D-galactonate 6-phosphate ⇌ Pyruvate + Glyceraldehyde3-phosphate | cytosol | 4.1.2.21, 4.1.2.55 | 1598_._308_._peg_._1645 | -
rxn03838_c: rxn03838 | H2O + Manninotriose → Galactose + Melibiose | cytosol | 3.2.1.22 | 1598_._308_._peg_._1560 | -